HOT1A3_RAST_annotation_gapfill_model_SEED_model (wosnat/HOT1A3-model): Transport
Organism: an organism or community that the file does not name
101 reactions and 43 genes.
The model file names no subsystems; reactions are grouped by the subsystem or pathway that their identifiers have in BiGG, VMH, KEGG or MetaCyc, so a group may be only a fragment of its pathway.

reaction | equation | compartment | EC | gene rule | PMID
Transport of dicarboxylates extracellular | H+ [extracellular_0] + Fumarate [extracellular_0] -> H+ [cytosol_0] + Fumarate [cytosol_0] | several | 2.A.56.-.- | ACZ81_RS11855 | -
nitrite transport in via proton symport reversible | H+ [extracellular_0] + Nitrite [extracellular_0] <-> H+ [cytosol_0] + Nitrite [cytosol_0] | several | - | ACZ81_RS12755 or ACZ81_RS07395 | -
hydrogenase (ubiquinone-8: 2 protons) (periplasm) | 2 H+ [cytosol_0] + H2 [cytosol_0] + Ubiquinone-8 [cytosol_0] -> 2 H+ [extracellular_0] + Ubiquinol-8 [cytosol_0] | several | 1.18.99.1 | ACZ81_RS17475 or ACZ81_RS18610 | -
H2Ot5 | H2O [extracellular_0] <-> H2O [cytosol_0] | several | - | unknown gene | -
NAD(P) transhydrogenase (periplasm) | NADH [cytosol_0] + NADP [cytosol_0] + 2 H+ [extracellular_0] -> NAD [cytosol_0] + NADPH [cytosol_0] + 2 H+ [cytosol_0] | several | 1.6.1.1 | ACZ81_RS18900 or ACZ81_RS16255 | -
L-lactate reversible transport via proton symport | H+ [extracellular_0] + L-Lactate [extracellular_0] <-> H+ [cytosol_0] + L-Lactate [cytosol_0] | several | - | ACZ81_RS12900 | -
formate transport in via proton symport | Formate [cytosol_0] + H+ [cytosol_0] -> Formate [extracellular_0] + H+ [extracellular_0] | several | - | ACZ81_RS12755 or ACZ81_RS07395 | -
Proton sodium antiport | H+ [cytosol_0] + Na+ [extracellular_0] <-> H+ [extracellular_0] + Na+ [cytosol_0] | several | - | ACZ81_RS02305 or ACZ81_RS01720 or ACZ81_RS00660 or ACZ81_RS00380 or ACZ81_RS10215 or ACZ81_RS18560 or ACZ81_RS02400 | -
Nitrate reductase (Menaquinol-8) (periplasm) | 2 H+ [cytosol_0] + Nitrate [cytosol_0] + Menaquinol 8 [cytosol_0] -> H2O [cytosol_0] + 2 H+ [extracellular_0] + Nitrite [cytosol_0] + Menaquinone 8 [cytosol_0] | several | - | ACZ81_RS03110 or ACZ81_RS03120 | -
Nitrate reductase (Ubiquinol-8) (periplasm) | 2 H+ [cytosol_0] + Nitrate [cytosol_0] + Ubiquinol-8 [cytosol_0] -> H2O [cytosol_0] + 2 H+ [extracellular_0] + Nitrite [cytosol_0] + Ubiquinone-8 [cytosol_0] | several | 1.7.99.4 | ACZ81_RS03120 | -
O2 transport via diffusion | O2 [extracellular_0] -> O2 [cytosol_0] | several | - | unknown gene | -
CO2 transporter via diffusion | CO2 [extracellular_0] <-> CO2 [cytosol_0] | several | - | unknown gene | -
Transport of succinate extracellular | Succinate [extracellular_0] + H+ [extracellular_0] <-> Succinate [cytosol_0] + H+ [cytosol_0] | several | 2.A.56.-.- | ACZ81_RS11855 | -
oligopeptide transporting ATPase | H2O [cytosol_0] + ATP [cytosol_0] + L-alanylglycine [extracellular_0] -> ADP [cytosol_0] + Phosphate [cytosol_0] + H+ [cytosol_0] + L-alanylglycine [cytosol_0] | several | 3.6.3.23, 3.A.1.5.- | ACZ81_RS14225 | -
Dipeptide transport via ABC system (ala-thr) | H2O [cytosol_0] + ATP [cytosol_0] + ala-L-Thr-L [extracellular_0] -> ADP [cytosol_0] + Phosphate [cytosol_0] + H+ [cytosol_0] + ala-L-Thr-L [cytosol_0] | several | 3.A.1.5.- | ACZ81_RS14225 | -
phosphate ABC transporter permease protein | PPi [cytosol_0] + H+ [cytosol_0] -> PPi [extracellular_0] + H+ [extracellular_0] | several | - | ACZ81_RS04045 | -
Dipeptide transport via ABC system (ala-glu) | H2O [cytosol_0] + ATP [cytosol_0] + ala-L-glu-L [extracellular_0] -> ADP [cytosol_0] + Phosphate [cytosol_0] + H+ [cytosol_0] + ala-L-glu-L [cytosol_0] | several | 3.A.1.5.- | ACZ81_RS14225 | -
Na plus Proline L symporter | L-Proline [extracellular_0] + Na+ [extracellular_0] <-> L-Proline [cytosol_0] + Na+ [cytosol_0] | several | - | ACZ81_RS06100 or ACZ81_RS09455 | -
L-proline transport in via proton symport | L-Proline [extracellular_0] + H+ [extracellular_0] <-> H+ [cytosol_0] + L-Proline [cytosol_0] | several | - | unknown gene | -
oligopeptide transporting ATPase | H2O [cytosol_0] + ATP [cytosol_0] + Cys-Gly [extracellular_0] -> ADP [cytosol_0] + Phosphate [cytosol_0] + H+ [cytosol_0] + Cys-Gly [cytosol_0] | several | 3.6.3.23, 3.A.1.5.- | ACZ81_RS14225 | -
transport of (r)-3-hydroxybutanoate [extraorganism-cytosol](passive) | (R)-3-Hydroxybutanoate [extracellular_0] <-> (R)-3-Hydroxybutanoate [cytosol_0] | several | - | ACZ81_RS07020 | -
Ammonia transport via diffusion | NH3 [extracellular_0] <-> NH3 [cytosol_0] | several | - | ACZ81_RS01820 or ACZ81_RS09175 | -
oligopeptide transporting ATPase | H2O [cytosol_0] + ATP [cytosol_0] + Gly-Met [extracellular_0] -> ADP [cytosol_0] + Phosphate [cytosol_0] + H+ [cytosol_0] + Gly-Met [cytosol_0] | several | 3.6.3.23, 3.A.1.5.- | ACZ81_RS14225 | -
Hexadecanoate transport via proton symport | H+ [extracellular_0] + Palmitate [extracellular_0] <-> H+ [cytosol_0] + Palmitate [cytosol_0] | several | - | ACZ81_RS18815 | -
oligopeptide transporting ATPase | H2O [cytosol_0] + ATP [cytosol_0] + ala-L-asp-L [extracellular_0] -> ADP [cytosol_0] + Phosphate [cytosol_0] + H+ [cytosol_0] + ala-L-asp-L [cytosol_0] | several | 3.6.3.23, 3.A.1.5.- | ACZ81_RS14225 | -
Transport of deoxycytidine extracellular | H+ [extracellular_0] + Deoxycytidine [extracellular_0] <-> H+ [cytosol_0] + Deoxycytidine [cytosol_0] | several | - | ACZ81_RS16765 | -
Gly-Phe ABC transporters | H2O [cytosol_0] + ATP [cytosol_0] + Gly-Phe [extracellular_0] -> ADP [cytosol_0] + Phosphate [cytosol_0] + H+ [cytosol_0] + Gly-Phe [cytosol_0] | several | 3.A.1.5.- | ACZ81_RS14225 | -
D-xylose transport in via proton symport | H+ [extracellular_0] + Xylose [extracellular_0] <-> H+ [cytosol_0] + Xylose [cytosol_0] | several | - | ACZ81_RS18585 | -
L-alanine transport in via proton symport | L-Alanine [extracellular_0] + H+ [extracellular_0] <-> L-Alanine [cytosol_0] + H+ [cytosol_0] | several | - | ACZ81_RS07230 | -
Gly-Cys ABC transporters | H2O [cytosol_0] + ATP [cytosol_0] + Gly-Cys [extracellular_0] -> ADP [cytosol_0] + Phosphate [cytosol_0] + H+ [cytosol_0] + Gly-Cys [cytosol_0] | several | 3.A.1.5.- | ACZ81_RS14225 | -
Xanthine ion-coupled transport | H+ [extracellular_0] + XAN [extracellular_0] <-> H+ [cytosol_0] + XAN [cytosol_0] | several | 2.A.40.-.- | ACZ81_RS07865 | -
oligopeptide transporting ATPase | H2O [cytosol_0] + ATP [cytosol_0] + Gly-Gln [extracellular_0] -> ADP [cytosol_0] + Phosphate [cytosol_0] + H+ [cytosol_0] + Gly-Gln [cytosol_0] | several | 3.6.3.23, 3.A.1.5.- | ACZ81_RS14225 | -
allantoin transport in via proton symport | H+ [extracellular_0] + Allantoin [extracellular_0] <-> H+ [cytosol_0] + Allantoin [cytosol_0] | several | - | ACZ81_RS16570 | -
D alanine transport via proton symport | H+ [extracellular_0] + D-Alanine [extracellular_0] <-> H+ [cytosol_0] + D-Alanine [cytosol_0] | several | 2.A.3.1.- | ACZ81_RS07230 | -
D-galactose transport in via proton symport | H+ [extracellular_0] + Galactose [extracellular_0] <-> H+ [cytosol_0] + Galactose [cytosol_0] | several | - | ACZ81_RS15425 | -
cytosine transport in via proton symport | H+ [extracellular_0] + Cytosine [extracellular_0] <-> H+ [cytosol_0] + Cytosine [cytosol_0] | several | - | ACZ81_RS16570 | -
glycine transport in via sodium symport (periplasm) | Glycine [extracellular_0] + Na+ [extracellular_0] <-> Glycine [cytosol_0] + Na+ [cytosol_0] | several | - | ACZ81_RS11680 | -
glycine transport in/out via proton symport | H+ [extracellular_0] + Glycine [extracellular_0] <-> H+ [cytosol_0] + Glycine [cytosol_0] | several | 2.A.3.1.- | unknown gene | -
Thiamine transporter | H+ [extracellular_0] + Thiamin [extracellular_0] <-> H+ [cytosol_0] + Thiamin [cytosol_0] | several | - | ACZ81_RS16570 | -
acetoacetate transport via proton symport | H+ [extracellular_0] + Acetoacetate [extracellular_0] <-> H+ [cytosol_0] + Acetoacetate [cytosol_0] | several | - | ACZ81_RS12435 | -
Butyrate transport via proton symport reversible | H+ [extracellular_0] + Butyrate [extracellular_0] <-> H+ [cytosol_0] + Butyrate [cytosol_0] | several | - | ACZ81_RS12435 | -
Inorganic phosphate transporter | Phosphate [cytosol_0] + H+ [cytosol_0] -> Phosphate [extracellular_0] + H+ [extracellular_0] | several | 2.A.20.-.- | ACZ81_RS04045 | -
Gly-Try ABC transporters | H2O [cytosol_0] + ATP [cytosol_0] + Gly-Tyr [extracellular_0] -> ADP [cytosol_0] + Phosphate [cytosol_0] + H+ [cytosol_0] + Gly-Tyr [cytosol_0] | several | 3.A.1.5.- | ACZ81_RS14225 | -
sulfate transporting ATPase | H2O [cytosol_0] + ATP [cytosol_0] + Sulfate [extracellular_0] -> ADP [cytosol_0] + Phosphate [cytosol_0] + Sulfate [cytosol_0] + H+ [cytosol_0] | several | 3.6.3.25 | ACZ81_RS09660 | -
sulfate transport in via proton symport | Sulfate [extracellular_0] + H+ [extracellular_0] <-> Sulfate [cytosol_0] + H+ [cytosol_0] | several | 2.A.53.-.- | ACZ81_RS03105 | -
ATP phosphohydrolase ferric ion transporting | H2O [cytosol_0] + ATP [cytosol_0] + fe3 [extracellular_0] -> ADP [cytosol_0] + Phosphate [cytosol_0] + H+ [cytosol_0] + fe3 [cytosol_0] | several | 3.6.3.30, 7.2.2.e | unknown gene | -
Tetradecanoate transport via proton symport | H+ [extracellular_0] + Myristic acid [extracellular_0] <-> H+ [cytosol_0] + Myristic acid [cytosol_0] | several | - | ACZ81_RS18815 | -
manganese transport in via proton symport | Mn2+ [extracellular_0] + H+ [extracellular_0] -> Mn2+ [cytosol_0] + H+ [cytosol_0] | several | 2.A.55.-.- | ACZ81_RS15530 | -
chloride (Cl-1) transport via diffusion (extracellular to periplasm) | Cl- [cytosol_0] <-> Cl- [extracellular_0] | several | - | ACZ81_RS15510 | -
oligopeptide transporting ATPase | H2O [cytosol_0] + ATP [cytosol_0] + Ala-Leu [extracellular_0] -> ADP [cytosol_0] + Phosphate [cytosol_0] + H+ [cytosol_0] + Ala-Leu [cytosol_0] | several | 3.6.3.23, 3.A.1.5.- | ACZ81_RS14225 | -
oligopeptide transporting ATPase | H2O [cytosol_0] + ATP [cytosol_0] + gly-asp-L [extracellular_0] -> ADP [cytosol_0] + Phosphate [cytosol_0] + H+ [cytosol_0] + gly-asp-L [cytosol_0] | several | 3.6.3.23 | ACZ81_RS14225 | -
Hypoxanthine ion-coupled transport | H+ [extracellular_0] + HYXN [extracellular_0] <-> H+ [cytosol_0] + HYXN [cytosol_0] | several | - | ACZ81_RS07825 | -
Dipeptide transport via ABC system (gly-pro-L) | H2O [cytosol_0] + ATP [cytosol_0] + gly-pro-L [extracellular_0] -> ADP [cytosol_0] + Phosphate [cytosol_0] + H+ [cytosol_0] + gly-pro-L [cytosol_0] | several | 3.A.1.5.- | ACZ81_RS14225 | -
Gly-Leu ABC transporters | H2O [cytosol_0] + ATP [cytosol_0] + Gly-Leu [extracellular_0] -> ADP [cytosol_0] + Phosphate [cytosol_0] + H+ [cytosol_0] + Gly-Leu [cytosol_0] | several | 3.A.1.5.- | ACZ81_RS14225 | -
choline transport via proton symport (periplasm) | H+ [extracellular_0] + Choline [extracellular_0] <-> H+ [cytosol_0] + Choline [cytosol_0] | several | - | ACZ81_RS16025 | -
Dipeptide transport via ABC system (gly-glu) | H2O [cytosol_0] + ATP [cytosol_0] + gly-glu-L [extracellular_0] -> ADP [cytosol_0] + Phosphate [cytosol_0] + H+ [cytosol_0] + gly-glu-L [cytosol_0] | several | - | ACZ81_RS14225 | -
oligopeptide transporting ATPase | H2O [cytosol_0] + ATP [cytosol_0] + Ala-Gln [extracellular_0] -> ADP [cytosol_0] + Phosphate [cytosol_0] + H+ [cytosol_0] + Ala-Gln [cytosol_0] | several | 3.6.3.23, 3.A.1.5.- | ACZ81_RS14225 | -
Uracil permease | H+ [extracellular_0] + Uracil [extracellular_0] <-> H+ [cytosol_0] + Uracil [cytosol_0] | several | 2.A.40.-.- | ACZ81_RS16570 | -
Dipeptide transport via ABC system (met-ala) | H2O [cytosol_0] + ATP [cytosol_0] + met-L-ala-L [extracellular_0] -> ADP [cytosol_0] + Phosphate [cytosol_0] + H+ [cytosol_0] + met-L-ala-L [cytosol_0] | several | 3.A.1.5.- | ACZ81_RS14225 | -
Dipeptide transport via ABC system (gly-asn) | H2O [cytosol_0] + ATP [cytosol_0] + gly-asn-L [extracellular_0] -> ADP [cytosol_0] + Phosphate [cytosol_0] + H+ [cytosol_0] + gly-asn-L [cytosol_0] | several | 3.A.1.5.- | ACZ81_RS14225 | -
Octadecanoate transport via proton symport | H+ [extracellular_0] + ocdca [extracellular_0] <-> H+ [cytosol_0] + ocdca [cytosol_0] | several | - | ACZ81_RS18815 | -
Methanol diffusion | Methanol [extracellular_0] <-> Methanol [cytosol_0] | several | - | unknown gene | -
oligopeptide transporting ATPase | H2O [cytosol_0] + ATP [cytosol_0] + Ala-His [extracellular_0] -> ADP [cytosol_0] + Phosphate [cytosol_0] + H+ [cytosol_0] + Ala-His [cytosol_0] | several | 3.6.3.23, 3.A.1.5.- | ACZ81_RS14225 | -
L lysine transport out via proton antiport reversible | L-Lysine [cytosol_0] + H+ [extracellular_0] <-> L-Lysine [extracellular_0] + H+ [cytosol_0] | several | - | ACZ81_RS11490 | -
L-asparagine transport in via proton symport | H+ [extracellular_0] + L-Asparagine [extracellular_0] <-> H+ [cytosol_0] + L-Asparagine [cytosol_0] | several | - | unknown gene | -
spermidine transport in via proton antiport | Spermidine [cytosol_0] + H+ [extracellular_0] <-> Spermidine [extracellular_0] + H+ [cytosol_0] | several | - | unknown gene | -
PHEt6 | L-Phenylalanine [extracellular_0] + H+ [extracellular_0] <-> L-Phenylalanine [cytosol_0] + H+ [cytosol_0] | several | 2.A.3.1.- | unknown gene | -
Pyridoxal transport | Pyridoxal [extracellular_0] <-> Pyridoxal [cytosol_0] | several | - | unknown gene | -
L-cysteine reversible transport via proton symport | H+ [extracellular_0] + L-Cysteine [extracellular_0] <-> L-Cysteine [cytosol_0] + H+ [cytosol_0] | several | - | unknown gene | -
TYRt6 | H+ [extracellular_0] + L-Tyrosine [extracellular_0] <-> H+ [cytosol_0] + L-Tyrosine [cytosol_0] | several | 2.A.3.1.- | unknown gene | -
Heme transport via ABC system | Heme [extracellular_0] + H2O [cytosol_0] + ATP [cytosol_0] <-> ADP [cytosol_0] + H+ [cytosol_0] + Heme [cytosol_0] + Phosphate [cytosol_0] | several | - | unknown gene | -
SERt2 | L-Serine [extracellular_0] + H+ [extracellular_0] <-> H+ [cytosol_0] + L-Serine [cytosol_0] | several | 2.A.42.-.- | unknown gene | -
riboflavin transport in via proton symport | Riboflavin [extracellular_0] + H+ [extracellular_0] <-> H+ [cytosol_0] + Riboflavin [cytosol_0] | several | - | unknown gene | -
Biotin uptake | H+ [extracellular_0] + BIOT [extracellular_0] <-> H+ [cytosol_0] + BIOT [cytosol_0] | several | - | unknown gene | -
THRt2 | L-Threonine [extracellular_0] + H+ [extracellular_0] <-> L-Threonine [cytosol_0] + H+ [cytosol_0] | several | - | unknown gene | -
Transport of putrescine extracellular | H+ [extracellular_0] + Putrescine [extracellular_0] <-> H+ [cytosol_0] + Putrescine [cytosol_0] | several | - | unknown gene | -
S adenosylmethionine permease SAM3 | H+ [extracellular_0] + S-Adenosyl-L-methionine [extracellular_0] <-> H+ [cytosol_0] + S-Adenosyl-L-methionine [cytosol_0] | several | - | unknown gene | -
Nicotinate transport Plasma membrane | Niacin [extracellular_0] <-> Niacin [cytosol_0] | several | - | unknown gene | -
Pantothenate reversible transport via proton symport | H+ [extracellular_0] + PAN [extracellular_0] <-> H+ [cytosol_0] + PAN [cytosol_0] | several | - | unknown gene | -
L-glutamine reversible transport via proton symport | H+ [extracellular_0] + L-Glutamine [extracellular_0] <-> H+ [cytosol_0] + L-Glutamine [cytosol_0] | several | - | unknown gene | -
ARGt2 | L-Arginine [extracellular_0] + H+ [extracellular_0] <-> L-Arginine [cytosol_0] + H+ [cytosol_0] | several | - | unknown gene | -
L-valine transport in via proton symport | L-Valine [extracellular_0] + H+ [extracellular_0] <-> H+ [cytosol_0] + L-Valine [cytosol_0] | several | - | unknown gene | -
Branched chain amino acid:H+ symporter (Leucine) | L-Leucine [extracellular_0] + H+ [extracellular_0] <-> H+ [cytosol_0] + L-Leucine [cytosol_0] | several | - | unknown gene | -
folate transport via proton simport | Folate [extracellular_0] + H+ [extracellular_0] <-> H+ [cytosol_0] + Folate [cytosol_0] | several | - | unknown gene | -
L-methionine reversible transport via proton symport | H+ [extracellular_0] + L-Methionine [extracellular_0] <-> L-Methionine [cytosol_0] + H+ [cytosol_0] | several | - | unknown gene | -
Aspartate-H+ symport | H+ [extracellular_0] + L-Aspartate [extracellular_0] <-> H+ [cytosol_0] + L-Aspartate [cytosol_0] | several | - | unknown gene | -
L-tryptophan transport in via proton symport | L-Tryptophan [extracellular_0] + H+ [extracellular_0] <-> H+ [cytosol_0] + L-Tryptophan [cytosol_0] | several | 2.A.3.1.- | unknown gene | -
Cob(1)alamin transport via ABC system (periplasm) | Cbl [extracellular_0] + H2O [cytosol_0] + ATP [cytosol_0] <-> Cbl [cytosol_0] + Phosphate [cytosol_0] + H+ [cytosol_0] + ADP [cytosol_0] | several | 3.6.3.33 | unknown gene | -
Branched chain amino acid:H+ symporter (Isoleucine) | H+ [extracellular_0] + L-Isoleucine [extracellular_0] <-> L-Isoleucine [cytosol_0] + H+ [cytosol_0] | several | - | unknown gene | -
GLUt2 | H+ [extracellular_0] + L-Glutamate [extracellular_0] <-> H+ [cytosol_0] + L-Glutamate [cytosol_0] | several | - | unknown gene | -
HISt2 | H+ [extracellular_0] + L-Histidine [extracellular_0] <-> H+ [cytosol_0] + L-Histidine [cytosol_0] | several | - | unknown gene | -
CoA transporter | CoA [extracellular_0] -> CoA [cytosol_0] | several | - | unknown gene | -
Copper transport via ABC system | Cu2+ [extracellular_0] + ATP [cytosol_0] + H2O [cytosol_0] -> ADP [cytosol_0] + H+ [cytosol_0] + Cu2+ [cytosol_0] + Phosphate [cytosol_0] | several | - | unknown gene | -
potassium transport out via proton antiport | K+ [extracellular_0] + H+ [cytosol_0] -> K+ [cytosol_0] + H+ [extracellular_0] | several | 2.A.37.-.- | unknown gene | -
cobalt (Co+2) transport out via proton antiport (periplasm) | H+ [cytosol_0] + Co2+ [extracellular_0] -> H+ [extracellular_0] + Co2+ [cytosol_0] | several | - | unknown gene | -
GTP transport via diffusion (extracellular to periplasm) | GTP [extracellular_0] -> GTP [cytosol_0] | several | - | unknown gene | -
calcium transport in/out via proton antiporter | H+ [cytosol_0] + Ca2+ [extracellular_0] -> H+ [extracellular_0] + Ca2+ [cytosol_0] | several | 2.A.19.-.- | unknown gene | -
Dinucleoside transport (dATP) | dATP [extracellular_0] -> dATP [cytosol_0] | several | - | unknown gene | -
zinc transport via ABC system | Zn2+ [extracellular_0] + H2O [cytosol_0] + ATP [cytosol_0] -> ADP [cytosol_0] + Zn2+ [cytosol_0] + H+ [cytosol_0] + Phosphate [cytosol_0] | several | 3.A.1.15.-, 7.2.2.s | unknown gene | -
Mg2 plus importing ATPase | H2O [cytosol_0] + ATP [cytosol_0] + Mg [extracellular_0] -> ADP [cytosol_0] + Phosphate [cytosol_0] + H+ [cytosol_0] + Mg [cytosol_0] | several | 3.6.3.2, 7.2.2.m | unknown gene | -
magnesium transport in/out via permease (no H+) | Mg [cytosol_0] <-> Mg [extracellular_0] | several | 1.A.35.-.- | ACZ81_RS03705 or ACZ81_RS00640 or ACZ81_RS00790 | -